One subsystem of AGORA2 Bifidobacterium breve 12L, a genome-scale metabolic model of Bifidobacterium breve 12L, version 2.01: 10 reactions and 8 genes.

reaction | equation | compartment | EC | gene rule | PMID
4-amino-5-hydroxymethyl-2-methylpyrimidine synthetase | 5-amino-1-(5-phospho-D-ribosyl)imidazole + Water -> 4-Amino-5-hydroxymethyl-2-methylpyrimidine + glycolaldehyde + 0.5 O2 + hydrogenphosphate | cytosol | - | B12L_RS06310 | -
hydroxymethylpyrimidine kinase (ATP) | 4-Amino-5-hydroxymethyl-2-methylpyrimidine + ATP -> 4-Amino-2-methyl-5-phosphomethylpyrimidine + ADP + proton | cytosol | 2.7.1.49 | B12L_RS06320 | -
phosphomethylpyrimidine kinase | 4-Amino-2-methyl-5-phosphomethylpyrimidine + ATP -> 2-Methyl-4-amino-5-hydroxymethylpyrimidine diphosphate + ADP | cytosol | 2.7.4.7 | B12L_RS06320 | -
thiamine-phosphate diphosphorylase | 2-Methyl-4-amino-5-hydroxymethylpyrimidine diphosphate + 4-Methyl-5-(2-phosphoethyl)-thiazole + proton -> Diphosphate + Thiamin monophosphate | cytosol | 2.5.1.3 | - | -
Thiamin Phosphatase | Water + Thiamin monophosphate -> hydrogenphosphate + Thiamin | cytosol | 3.1.3.1, 3.1.3.100, 3.1.3.2 | - | -
Thiamin Pyrophosphokinase (Ec 2.7.6.2) | ATP + Thiamin -> AMP + proton + Thiamine diphosphate | cytosol | 2.7.6.2 | B12L_RS05920 | -
thiamine-phosphate kinase | ATP + Thiamin monophosphate -> ADP + Thiamine diphosphate | cytosol | 2.7.4.16 | - | -
4-amino-2-methyl-5-phosphomethylpyrimidine synthetase | 5-amino-1-(5-phospho-D-ribosyl)imidazole + Water + Nicotinamide adenine dinucleotide -> 4-Amino-2-methyl-5-phosphomethylpyrimidine + 2 Formate + 3 proton + Nicotinamide adenine dinucleotide - reduced | cytosol | - | - | -
hydroxyethylthiazole kinase | 4-Methyl-5-(2-hydroxyethyl)-thiazole + ATP -> 4-Methyl-5-(2-phosphoethyl)-thiazole + ADP + proton | cytosol | 2.7.1.50 | B12L_RS06305 | -
thiazole phosphate synthesis | ATP + L-cysteine + 1-deoxy-D-xylulose 5-phosphate + L-tyrosine -> 4-Hydroxy-benzyl alcohol + 4-Methyl-5-(2-phosphoethyl)-thiazole + L-alanine + AMP + Carbon dioxide + Water + proton + Diphosphate | cytosol | - | B12L_RS03095 and unknown gene and B12L_RS03085 and B12L_RS05845 and unknown gene and B12L_RS03090 | -

Genes: B12L_RS06310, B12L_RS06305, B12L_RS06320, B12L_RS03095, B12L_RS03085, B12L_RS05845, B12L_RS03090, B12L_RS05920

Subsystem: Thiamine metabolism